One subsystem of Path2Models BMID000000140686, a genome-scale metabolic model of Arcobacter sp. L: 17 reactions and 21 genes.
The model assigns no subsystems; reactions are grouped by the KEGG pathway of their KEGG reaction, so a group may be only a fragment of its pathway. Arrows are two-way because the pipeline did not curate directions.

- H2O + cis-aconitate(3-) <=> isocitrate(3-) in the intracellular. isocitrate hydro-lyase (cis-aconitate-forming) (EC 4.2.1.3), encoded by ABLL_0421 or ABLL_1914.
- H2O + cis-aconitate(3-) <=> citrate in the intracellular. citrate hydro-lyase (cis-aconitate-forming) (EC 4.2.1.3, 4.2.1.4), encoded by ABLL_0421 or ABLL_1914.
- H2O + acetyl-CoA(4-) + oxaloacetate <=> H(+) + CoA + citrate in the intracellular. acetyl-CoA:oxaloacetate C-acetyltransferase (thioester-hydrolysing) (EC 2.3.3.1, 2.3.3.3, 4.1.3.7), encoded by ABLL_0453 or ABLL_2358.
- H(+) + NADH(2-) + oxaloacetate <=> NAD(+) + (S)-malate in the intracellular. (S)-malate:NAD+ oxidoreductase (EC 1.1.1.299, 1.1.1.37, 1.1.1.38), encoded by ABLL_1390 or ABLL_2449.
- H2O + acetyl-CoA(4-) + glyoxylate <=> H(+) + CoA + (S)-malate in the intracellular. acetyl-CoA:glyoxylate C-acetyltransferase (thioester-hydrolysing, carboxymethyl-forming) (EC 2.3.3.9, 4.1.3.2), encoded by ABLL_1047.
- H(+) + NADH(2-) + glyoxylate <=> glycolate + NAD(+) in the intracellular. Glycolate:NAD+ oxidoreductase (EC 1.1.1.26, 1.1.1.29, 1.1.1.79), encoded by ABLL_1594 or ABLL_2347.
- hydrogen peroxide + glyoxylate <=> glycolate + dioxygen in the intracellular. Glycolate:oxygen 2-oxidoreductase (EC 1.1.3.-, 1.1.3.15), encoded by ABLL_1594 or ABLL_2347.
- H2O + 2-phosphonatoglycolate(3-) <=> glycolate + phosphate in the intracellular. 2-Phosphoglycolate phosphohydrolase (EC 3.1.3.18), encoded by ABLL_0244 or ABLL_1461 or ABLL_2776.
- H(+) + NADPH + glyoxylate <=> glycolate + NADP(+) in the intracellular. glycolate:NADP+ oxidoreductase (EC 1.1.1.26, 1.1.1.79), encoded by ABLL_1594 or ABLL_2347.
- AH2 + glyoxylate <=> glycolate + an oxidized electron acceptor in the intracellular. glycolate:acceptor 2-oxidoreductase (EC 1.1.99.14), encoded by ABLL_1594 or ABLL_2347.
- 2 H2O + dioxygen <=> 2 hydrogen peroxide in the intracellular. hydrogen-peroxide:hydrogen-peroxide oxidoreductase (EC 1.11.1.21, 1.11.1.6), encoded by ABLL_2032.
- CoA + acetoacetyl-CoA(4-) <=> 2 acetyl-CoA(4-) in the intracellular. Acetyl-CoA:acetyl-CoA C-acetyltransferase (EC 2.3.1.16, 2.3.1.9), encoded by ABLL_0117 or ABLL_1921.
- H(+) + L-glutamine zwitterion + ADP + phosphate <=> NH4(+) + ATP + L-glutamate in the intracellular. L-Glutamate:ammonia ligase (ADP-forming) (EC 6.3.1.2), encoded by ABLL_2483 or ABLL_2841.
- H2O + 10-formyltetrahydrofolate(2-) <=> H(+) + formate + (6S)-5,6,7,8-tetrahydrofolate in the intracellular. 10-Formyltetrahydrofolate amidohydrolase (EC 3.5.1.10), encoded by ABLL_1431.
- (6R)-5,10-methylenetetrahydrofolate + H2O + glycine <=> L-serine + (6S)-5,6,7,8-tetrahydrofolate in the intracellular. 5,10-Methylenetetrahydrofolate:glycine hydroxymethyltransferase (EC 2.1.2.1), encoded by ABLL_0795 or ABLL_1951.
- L-serine + glyoxylate <=> glycine + 3-hydroxypyruvate in the intracellular. L-Serine:glyoxylate aminotransferase (EC 2.6.1.45), encoded by ABLL_0795 or ABLL_1951.
- H2O + mesaconyl-C1-CoA <=> (2R,3S)-β-methylmalyl-CoA in the intracellular. R05076, encoded by ABLL_2357.

Genes: ABLL_0421, ABLL_1914, ABLL_0453, ABLL_2358, ABLL_1390, ABLL_2449, ABLL_0117, ABLL_1921, ABLL_2483, ABLL_2841, ABLL_0795, ABLL_1951, ABLL_1047, ABLL_1431, ABLL_1594, ABLL_2347, ABLL_0244, ABLL_1461, ABLL_2776, ABLL_2357, ABLL_2032

Subsystem: Glyoxylate and dicarboxylate metabolism